Reactions with no subsystem in an organism or community that the file does not name (part 1 of 5)
Subsystem of Flavobacterium johnsonia johnsoniae UW101 SEED model (ModelSEED/ProjectNotebooks), a genome-scale metabolic model of an organism or community that the file does not name. It holds 523 reactions and 371 genes.

reaction | equation | compartment | EC | gene rule | PMID
L-methionine S-oxide transport via ABC system | H2O [cytosol] + ATP [cytosol] + L-Methionine S-oxide [extracellular] => ADP [cytosol] + Phosphate [cytosol] + H+ [cytosol] + L-Methionine S-oxide [cytosol] | several | - | peg.3956 and peg.3957 and peg.3958 | -
L-methionine:oxidized-thioredoxin S-oxidoreductase | H2O + L-Methionine + trdox <=> L-Methionine S-oxide + trdrd | cytosol | 1.8.4.13 | (peg.269) or (peg.2778) | -
Ribonucleotide reductase: GDP | GDP + trdrd => H2O + dGDP + trdox | cytosol | 1.17.4.1 | (peg.4035 and peg.4036) or (peg.518 and peg.519) | -
ATP:nucleoside-diphosphate phosphatransferase | ATP + dGDP <=> ADP + dGTP | cytosol | 2.7.4.6 | peg.4937 | -
DNA synthesis | 0.884 dATP + 0.6692 dGTP + 0.6684 dCTP + 0.8807 TTP <=> 3.1023 PPi + DNA | cytosol | - | (peg.1304 and peg.1532 and peg.1784 and peg.1845 and peg.2244 and peg.2462 and peg.2464 and peg.2573 and peg.2704 and peg.2901 and peg.2907 and peg.3451 and peg.3460 and peg.4491 and peg.4492 and peg.5) or (peg.1304 and peg.1532 and peg.1784 and peg.1845 and peg.2244 and peg.2462 and peg.2464 and peg.2573 and peg.2704 and peg.2901 and peg.2907 and peg.3451 and peg.3460 and peg.5 and peg.980) or (peg.1304 and peg.1532 and peg.1784 and peg.1845 and peg.2244 and peg.2462 and peg.2464 and peg.2573 and peg.2704 and peg.2901 and peg.3451 and peg.3460 and peg.3746 and peg.4491 and peg.4492 and peg.5) or (peg.1304 and peg.1532 and peg.1784 and peg.1845 and peg.2244 and peg.2462 and peg.2464 and peg.2573 and peg.2704 and peg.2901 and peg.3451 and peg.3460 and peg.3746 and peg.5 and peg.980) or (peg.1304 and peg.1532 and peg.1845 and peg.2244 and peg.2462 and peg.2464 and peg.2573 and peg.2658 and peg.2704 and peg.2901 and peg.2907 and peg.3451 and peg.3460 and peg.4491 and peg.4492 and peg.5) or (peg.1304 and peg.1532 and peg.1845 and peg.2244 and peg.2462 and peg.2464 and peg.2573 and peg.2658 and peg.2704 and peg.2901 and peg.2907 and peg.3451 and peg.3460 and peg.5 and peg.980) or (peg.1304 and peg.1532 and peg.1845 and peg.2244 and peg.2462 and peg.2464 and peg.2573 and peg.2658 and peg.2704 and peg.2901 and peg.3451 and peg.3460 and peg.3746 and peg.4491 and peg.4492 and peg.5) or (peg.1304 and peg.1532 and peg.1845 and peg.2244 and peg.2462 and peg.2464 and peg.2573 and peg.2658 and peg.2704 and peg.2901 and peg.3451 and peg.3460 and peg.3746 and peg.5 and peg.980) or (peg.1304 and peg.1532 and peg.1845 and peg.2244 and peg.2462 and peg.2464 and peg.2573 and peg.2704 and peg.2901 and peg.2907 and peg.3451 and peg.3460 and peg.3594 and peg.4491 and peg.4492 and peg.5) or (peg.1304 and peg.1532 and peg.1845 and peg.2244 and peg.2462 and peg.2464 and peg.2573 and peg.2704 and peg.2901 and peg.2907 and peg.3451 and peg.3460 and peg.3594 and peg.5 and peg.980) or (peg.1304 and peg.1532 and peg.1845 and peg.2244 and peg.2462 and peg.2464 and peg.2573 and peg.2704 and peg.2901 and peg.2907 and peg.3451 and peg.3460 and peg.3619 and peg.4491 and peg.4492 and peg.5) or (peg.1304 and peg.1532 and peg.1845 and peg.2244 and peg.2462 and peg.2464 and peg.2573 and peg.2704 and peg.2901 and peg.2907 and peg.3451 and peg.3460 and peg.3619 and peg.5 and peg.980) or (peg.1304 and peg.1532 and peg.1845 and peg.2244 and peg.2462 and peg.2464 and peg.2573 and peg.2704 and peg.2901 and peg.2907 and peg.3451 and peg.3460 and peg.3648 and peg.4491 and peg.4492 and peg.5) or (peg.1304 and peg.1532 and peg.1845 and peg.2244 and peg.2462 and peg.2464 and peg.2573 and peg.2704 and peg.2901 and peg.2907 and peg.3451 and peg.3460 and peg.3648 and peg.5 and peg.980) or (peg.1304 and peg.1532 and peg.1845 and peg.2244 and peg.2462 and peg.2464 and peg.2573 and peg.2704 and peg.2901 and peg.2907 and peg.3451 and peg.3460 and peg.3677 and peg.4491 and peg.4492 and peg.5) or (peg.1304 and peg.1532 and peg.1845 and peg.2244 and peg.2462 and peg.2464 and peg.2573 and peg.2704 and peg.2901 and peg.2907 and peg.3451 and peg.3460 and peg.3677 and peg.5 and peg.980) or (peg.1304 and peg.1532 and peg.1845 and peg.2244 and peg.2462 and peg.2464 and peg.2573 and peg.2704 and peg.2901 and peg.2907 and peg.3451 and peg.3460 and peg.3687 and peg.4491 and peg.4492 and peg.5) or (peg.1304 and peg.1532 and peg.1845 and peg.2244 and peg.2462 and peg.2464 and peg.2573 and peg.2704 and peg.2901 and peg.2907 and peg.3451 and peg.3460 and peg.3687 and peg.5 and peg.980) or (peg.1304 and peg.1532 and peg.1845 and peg.2244 and peg.2462 and peg.2464 and peg.2573 and peg.2704 and peg.2901 and peg.3451 and peg.3460 and peg.3594 and peg.3746 and peg.4491 and peg.4492 and peg.5) or (peg.1304 and peg.1532 and peg.1845 and peg.2244 and peg.2462 and peg.2464 and peg.2573 and peg.2704 and peg.2901 and peg.3451 and peg.3460 and peg.3594 and peg.3746 and peg.5 and peg.980) or (peg.1304 and peg.1532 and peg.1845 and peg.2244 and peg.2462 and peg.2464 and peg.2573 and peg.2704 and peg.2901 and peg.3451 and peg.3460 and peg.3619 and peg.3746 and peg.4491 and peg.4492 and peg.5) or (peg.1304 and peg.1532 and peg.1845 and peg.2244 and peg.2462 and peg.2464 and peg.2573 and peg.2704 and peg.2901 and peg.3451 and peg.3460 and peg.3619 and peg.3746 and peg.5 and peg.980) or (peg.1304 and peg.1532 and peg.1845 and peg.2244 and peg.2462 and peg.2464 and peg.2573 and peg.2704 and peg.2901 and peg.3451 and peg.3460 and peg.3648 and peg.3746 and peg.4491 and peg.4492 and peg.5) or (peg.1304 and peg.1532 and peg.1845 and peg.2244 and peg.2462 and peg.2464 and peg.2573 and peg.2704 and peg.2901 and peg.3451 and peg.3460 and peg.3648 and peg.3746 and peg.5 and peg.980) or (peg.1304 and peg.1532 and peg.1845 and peg.2244 and peg.2462 and peg.2464 and peg.2573 and peg.2704 and peg.2901 and peg.3451 and peg.3460 and peg.3677 and peg.3746 and peg.4491 and peg.4492 and peg.5) or (peg.1304 and peg.1532 and peg.1845 and peg.2244 and peg.2462 and peg.2464 and peg.2573 and peg.2704 and peg.2901 and peg.3451 and peg.3460 and peg.3677 and peg.3746 and peg.5 and peg.980) or (peg.1304 and peg.1532 and peg.1845 and peg.2244 and peg.2462 and peg.2464 and peg.2573 and peg.2704 and peg.2901 and peg.3451 and peg.3460 and peg.3687 and peg.3746 and peg.4491 and peg.4492 and peg.5) or (peg.1304 and peg.1532 and peg.1845 and peg.2244 and peg.2462 and peg.2464 and peg.2573 and peg.2704 and peg.2901 and peg.3451 and peg.3460 and peg.3687 and peg.3746 and peg.5 and peg.980) or (peg.1304 and peg.1784 and peg.1845 and peg.2244 and peg.2462 and peg.2464 and peg.2573 and peg.2704 and peg.2901 and peg.2907 and peg.2962 and peg.3451 and peg.3460 and peg.4491 and peg.4492 and peg.5) or (peg.1304 and peg.1784 and peg.1845 and peg.2244 and peg.2462 and peg.2464 and peg.2573 and peg.2704 and peg.2901 and peg.2907 and peg.2962 and peg.3451 and peg.3460 and peg.5 and peg.980) or (peg.1304 and peg.1784 and peg.1845 and peg.2244 and peg.2462 and peg.2464 and peg.2573 and peg.2704 and peg.2901 and peg.2907 and peg.3451 and peg.3460 and peg.4491 and peg.4492 and peg.5 and peg.864) or (peg.1304 and peg.1784 and peg.1845 and peg.2244 and peg.2462 and peg.2464 and peg.2573 and peg.2704 and peg.2901 and peg.2907 and peg.3451 and peg.3460 and peg.5 and peg.864 and peg.980) or (peg.1304 and peg.1784 and peg.1845 and peg.2244 and peg.2462 and peg.2464 and peg.2573 and peg.2704 and peg.2901 and peg.2962 and peg.3451 and peg.3460 and peg.3746 and peg.4491 and peg.4492 and peg.5) or (peg.1304 and peg.1784 and peg.1845 and peg.2244 and peg.2462 and peg.2464 and peg.2573 and peg.2704 and peg.2901 and peg.2962 and peg.3451 and peg.3460 and peg.3746 and peg.5 and peg.980) or (peg.1304 and peg.1784 and peg.1845 and peg.2244 and peg.2462 and peg.2464 and peg.2573 and peg.2704 and peg.2901 and peg.3451 and peg.3460 and peg.3746 and peg.4491 and peg.4492 and peg.5 and peg.864) or (peg.1304 and peg.1784 and peg.1845 and peg.2244 and peg.2462 and peg.2464 and peg.2573 and peg.2704 and peg.2901 and peg.3451 and peg.3460 and peg.3746 and peg.5 and peg.864 and peg.980) or (peg.1304 and peg.1845 and peg.2244 and peg.2462 and peg.2464 and peg.2573 and peg.2658 and peg.2704 and peg.2901 and peg.2907 and peg.2962 and peg.3451 and peg.3460 and peg.4491 and peg.4492 and peg.5) or (peg.1304 and peg.1845 and peg.2244 and peg.2462 and peg.2464 and peg.2573 and peg.2658 and peg.2704 and peg.2901 and peg.2907 and peg.2962 and peg.3451 and peg.3460 and peg.5 and peg.980) or (peg.1304 and peg.1845 and peg.2244 and peg.2462 and peg.2464 and peg.2573 and peg.2658 and peg.2704 and peg.2901 and peg.2907 and peg.3451 and peg.3460 and peg.4491 and peg.4492 and peg.5 and peg.864) or (peg.1304 and peg.1845 and peg.2244 and peg.2462 and peg.2464 and peg.2573 and peg.2658 and peg.2704 and peg.2901 and peg.2907 and peg.3451 and peg.3460 and peg.5 and peg.864 and peg.980) or (peg.1304 and peg.1845 and peg.2244 and peg.2462 and peg.2464 and peg.2573 and peg.2658 and peg.2704 and peg.2901 and peg.2962 and peg.3451 and peg.3460 and peg.3746 and peg.4491 and peg.4492 and peg.5) or (peg.1304 and peg.1845 and peg.2244 and peg.2462 and peg.2464 and peg.2573 and peg.2658 and peg.2704 and peg.2901 and peg.2962 and peg.3451 and peg.3460 and peg.3746 and peg.5 and peg.980) or (peg.1304 and peg.1845 and peg.2244 and peg.2462 and peg.2464 and peg.2573 and peg.2658 and peg.2704 and peg.2901 and peg.3451 and peg.3460 and peg.3746 and peg.4491 and peg.4492 and peg.5 and peg.864) or (peg.1304 and peg.1845 and peg.2244 and peg.2462 and peg.2464 and peg.2573 and peg.2658 and peg.2704 and peg.2901 and peg.3451 and peg.3460 and peg.3746 and peg.5 and peg.864 and peg.980) or (peg.1304 and peg.1845 and peg.2244 and peg.2462 and peg.2464 and peg.2573 and peg.2704 and peg.2901 and peg.2907 and peg.2962 and peg.3451 and peg.3460 and peg.3594 and peg.4491 and peg.4492 and peg.5) or (peg.1304 and peg.1845 and peg.2244 and peg.2462 and peg.2464 and peg.2573 and peg.2704 and peg.2901 and peg.2907 and peg.2962 and peg.3451 and peg.3460 and peg.3594 and peg.5 and peg.980) or (peg.1304 and peg.1845 and peg.2244 and peg.2462 and peg.2464 and peg.2573 and peg.2704 and peg.2901 and peg.2907 and peg.2962 and peg.3451 and peg.3460 and peg.3619 and peg.4491 and peg.4492 and peg.5) or (peg.1304 and peg.1845 and peg.2244 and peg.2462 and peg.2464 and peg.2573 and peg.2704 and peg.2901 and peg.2907 and peg.2962 and peg.3451 and peg.3460 and peg.3619 and peg.5 and peg.980) or (peg.1304 and peg.1845 and peg.2244 and peg.2462 and peg.2464 and peg.2573 and peg.2704 and peg.2901 and peg.2907 and peg.2962 and peg.3451 and peg.3460 and peg.3648 and peg.4491 and peg.4492 and peg.5) or (peg.1304 and peg.1845 and peg.2244 and peg.2462 and peg.2464 and peg.2573 and peg.2704 and peg.2901 and peg.2907 and peg.2962 and peg.3451 and peg.3460 and peg.3648 and peg.5 and peg.980) or (peg.1304 and peg.1845 and peg.2244 and peg.2462 and peg.2464 and peg.2573 and peg.2704 and peg.2901 and peg.2907 and peg.2962 and peg.3451 and peg.3460 and peg.3677 and peg.4491 and peg.4492 and peg.5) or (peg.1304 and peg.1845 and peg.2244 and peg.2462 and peg.2464 and peg.2573 and peg.2704 and peg.2901 and peg.2907 and peg.2962 and peg.3451 and peg.3460 and peg.3677 and peg.5 and peg.980) or (peg.1304 and peg.1845 and peg.2244 and peg.2462 and peg.2464 and peg.2573 and peg.2704 and peg.2901 and peg.2907 and peg.2962 and peg.3451 and peg.3460 and peg.3687 and peg.4491 and peg.4492 and peg.5) or (peg.1304 and peg.1845 and peg.2244 and peg.2462 and peg.2464 and peg.2573 and peg.2704 and peg.2901 and peg.2907 and peg.2962 and peg.3451 and peg.3460 and peg.3687 and peg.5 and peg.980) or (peg.1304 and peg.1845 and peg.2244 and peg.2462 and peg.2464 and peg.2573 and peg.2704 and peg.2901 and peg.2907 and peg.3451 and peg.3460 and peg.3594 and peg.4491 and peg.4492 and peg.5 and peg.864) or (peg.1304 and peg.1845 and peg.2244 and peg.2462 and peg.2464 and peg.2573 and peg.2704 and peg.2901 and peg.2907 and peg.3451 and peg.3460 and peg.3594 and peg.5 and peg.864 and peg.980) or (peg.1304 and peg.1845 and peg.2244 and peg.2462 and peg.2464 and peg.2573 and peg.2704 and peg.2901 and peg.2907 and peg.3451 and peg.3460 and peg.3619 and peg.4491 and peg.4492 and peg.5 and peg.864) or (peg.1304 and peg.1845 and peg.2244 and peg.2462 and peg.2464 and peg.2573 and peg.2704 and peg.2901 and peg.2907 and peg.3451 and peg.3460 and peg.3619 and peg.5 and peg.864 and peg.980) or (peg.1304 and peg.1845 and peg.2244 and peg.2462 and peg.2464 and peg.2573 and peg.2704 and peg.2901 and peg.2907 and peg.3451 and peg.3460 and peg.3648 and peg.4491 and peg.4492 and peg.5 and peg.864) or (peg.1304 and peg.1845 and peg.2244 and peg.2462 and peg.2464 and peg.2573 and peg.2704 and peg.2901 and peg.2907 and peg.3451 and peg.3460 and peg.3648 and peg.5 and peg.864 and peg.980) or (peg.1304 and peg.1845 and peg.2244 and peg.2462 and peg.2464 and peg.2573 and peg.2704 and peg.2901 and peg.2907 and peg.3451 and peg.3460 and peg.3677 and peg.4491 and peg.4492 and peg.5 and peg.864) or (peg.1304 and peg.1845 and peg.2244 and peg.2462 and peg.2464 and peg.2573 and peg.2704 and peg.2901 and peg.2907 and peg.3451 and peg.3460 and peg.3677 and peg.5 and peg.864 and peg.980) or (peg.1304 and peg.1845 and peg.2244 and peg.2462 and peg.2464 and peg.2573 and peg.2704 and peg.2901 and peg.2907 and peg.3451 and peg.3460 and peg.3687 and peg.4491 and peg.4492 and peg.5 and peg.864) or (peg.1304 and peg.1845 and peg.2244 and peg.2462 and peg.2464 and peg.2573 and peg.2704 and peg.2901 and peg.2907 and peg.3451 and peg.3460 and peg.3687 and peg.5 and peg.864 and peg.980) or (peg.1304 and peg.1845 and peg.2244 and peg.2462 and peg.2464 and peg.2573 and peg.2704 and peg.2901 and peg.2962 and peg.3451 and peg.3460 and peg.3594 and peg.3746 and peg.4491 and peg.4492 and peg.5) or (peg.1304 and peg.1845 and peg.2244 and peg.2462 and peg.2464 and peg.2573 and peg.2704 and peg.2901 and peg.2962 and peg.3451 and peg.3460 and peg.3594 and peg.3746 and peg.5 and peg.980) or (peg.1304 and peg.1845 and peg.2244 and peg.2462 and peg.2464 and peg.2573 and peg.2704 and peg.2901 and peg.2962 and peg.3451 and peg.3460 and peg.3619 and peg.3746 and peg.4491 and peg.4492 and peg.5) or (peg.1304 and peg.1845 and peg.2244 and peg.2462 and peg.2464 and peg.2573 and peg.2704 and peg.2901 and peg.2962 and peg.3451 and peg.3460 and peg.3619 and peg.3746 and peg.5 and peg.980) or (peg.1304 and peg.1845 and peg.2244 and peg.2462 and peg.2464 and peg.2573 and peg.2704 and peg.2901 and peg.2962 and peg.3451 and peg.3460 and peg.3648 and peg.3746 and peg.4491 and peg.4492 and peg.5) or (peg.1304 and peg.1845 and peg.2244 and peg.2462 and peg.2464 and peg.2573 and peg.2704 and peg.2901 and peg.2962 and peg.3451 and peg.3460 and peg.3648 and peg.3746 and peg.5 and peg.980) or (peg.1304 and peg.1845 and peg.2244 and peg.2462 and peg.2464 and peg.2573 and peg.2704 and peg.2901 and peg.2962 and peg.3451 and peg.3460 and peg.3677 and peg.3746 and peg.4491 and peg.4492 and peg.5) or (peg.1304 and peg.1845 and peg.2244 and peg.2462 and peg.2464 and peg.2573 and peg.2704 and peg.2901 and peg.2962 and peg.3451 and peg.3460 and peg.3677 and peg.3746 and peg.5 and peg.980) or (peg.1304 and peg.1845 and peg.2244 and peg.2462 and peg.2464 and peg.2573 and peg.2704 and peg.2901 and peg.2962 and peg.3451 and peg.3460 and peg.3687 and peg.3746 and peg.4491 and peg.4492 and peg.5) or (peg.1304 and peg.1845 and peg.2244 and peg.2462 and peg.2464 and peg.2573 and peg.2704 and peg.2901 and peg.2962 and peg.3451 and peg.3460 and peg.3687 and peg.3746 and peg.5 and peg.980) or (peg.1304 and peg.1845 and peg.2244 and peg.2462 and peg.2464 and peg.2573 and peg.2704 and peg.2901 and peg.3451 and peg.3460 and peg.3594 and peg.3746 and peg.4491 and peg.4492 and peg.5 and peg.864) or (peg.1304 and peg.1845 and peg.2244 and peg.2462 and peg.2464 and peg.2573 and peg.2704 and peg.2901 and peg.3451 and peg.3460 and peg.3594 and peg.3746 and peg.5 and peg.864 and peg.980) or (peg.1304 and peg.1845 and peg.2244 and peg.2462 and peg.2464 and peg.2573 and peg.2704 and peg.2901 and peg.3451 and peg.3460 and peg.3619 and peg.3746 and peg.4491 and peg.4492 and peg.5 and peg.864) or (peg.1304 and peg.1845 and peg.2244 and peg.2462 and peg.2464 and peg.2573 and peg.2704 and peg.2901 and peg.3451 and peg.3460 and peg.3619 and peg.3746 and peg.5 and peg.864 and peg.980) or (peg.1304 and peg.1845 and peg.2244 and peg.2462 and peg.2464 and peg.2573 and peg.2704 and peg.2901 and peg.3451 and peg.3460 and peg.3648 and peg.3746 and peg.4491 and peg.4492 and peg.5 and peg.864) or (peg.1304 and peg.1845 and peg.2244 and peg.2462 and peg.2464 and peg.2573 and peg.2704 and peg.2901 and peg.3451 and peg.3460 and peg.3648 and peg.3746 and peg.5 and peg.864 and peg.980) or (peg.1304 and peg.1845 and peg.2244 and peg.2462 and peg.2464 and peg.2573 and peg.2704 and peg.2901 and peg.3451 and peg.3460 and peg.3677 and peg.3746 and peg.4491 and peg.4492 and peg.5 and peg.864) or (peg.1304 and peg.1845 and peg.2244 and peg.2462 and peg.2464 and peg.2573 and peg.2704 and peg.2901 and peg.3451 and peg.3460 and peg.3677 and peg.3746 and peg.5 and peg.864 and peg.980) or (peg.1304 and peg.1845 and peg.2244 and peg.2462 and peg.2464 and peg.2573 and peg.2704 and peg.2901 and peg.3451 and peg.3460 and peg.3687 and peg.3746 and peg.4491 and peg.4492 and peg.5 and peg.864) or (peg.1304 and peg.1845 and peg.2244 and peg.2462 and peg.2464 and peg.2573 and peg.2704 and peg.2901 and peg.3451 and peg.3460 and peg.3687 and peg.3746 and peg.5 and peg.864 and peg.980) or (peg.1532 and peg.1784 and peg.1845 and peg.2244 and peg.2462 and peg.2464 and peg.2573 and peg.2704 and peg.2901 and peg.2907 and peg.3451 and peg.3460 and peg.3545 and peg.4491 and peg.4492 and peg.5) or (peg.1532 and peg.1784 and peg.1845 and peg.2244 and peg.2462 and peg.2464 and peg.2573 and peg.2704 and peg.2901 and peg.2907 and peg.3451 and peg.3460 and peg.3545 and peg.5 and peg.980) or (peg.1532 and peg.1784 and peg.1845 and peg.2244 and peg.2462 and peg.2464 and peg.2573 and peg.2704 and peg.2901 and peg.2907 and peg.3451 and peg.3460 and peg.3742 and peg.4491 and peg.4492 and peg.5) or (peg.1532 and peg.1784 and peg.1845 and peg.2244 and peg.2462 and peg.2464 and peg.2573 and peg.2704 and peg.2901 and peg.2907 and peg.3451 and peg.3460 and peg.3742 and peg.5 and peg.980) or (peg.1532 and peg.1784 and peg.1845 and peg.2244 and peg.2462 and peg.2464 and peg.2573 and peg.2704 and peg.2901 and peg.3451 and peg.3460 and peg.3545 and peg.3746 and peg.4491 and peg.4492 and peg.5) or (peg.1532 and peg.1784 and peg.1845 and peg.2244 and peg.2462 and peg.2464 and peg.2573 and peg.2704 and peg.2901 and peg.3451 and peg.3460 and peg.3545 and peg.3746 and peg.5 and peg.980) or (peg.1532 and peg.1784 and peg.1845 and peg.2244 and peg.2462 and peg.2464 and peg.2573 and peg.2704 and peg.2901 and peg.3451 and peg.3460 and peg.3742 and peg.3746 and peg.4491 and peg.4492 and peg.5) or (peg.1532 and peg.1784 and peg.1845 and peg.2244 and peg.2462 and peg.2464 and peg.2573 and peg.2704 and peg.2901 and peg.3451 and peg.3460 and peg.3742 and peg.3746 and peg.5 and peg.980) or (peg.1532 and peg.1845 and peg.2244 and peg.2462 and peg.2464 and peg.2573 and peg.2658 and peg.2704 and peg.2901 and peg.2907 and peg.3451 and peg.3460 and peg.3545 and peg.4491 and peg.4492 and peg.5) or (peg.1532 and peg.1845 and peg.2244 and peg.2462 and peg.2464 and peg.2573 and peg.2658 and peg.2704 and peg.2901 and peg.2907 and peg.3451 and peg.3460 and peg.3545 and peg.5 and peg.980) or (peg.1532 and peg.1845 and peg.2244 and peg.2462 and peg.2464 and peg.2573 and peg.2658 and peg.2704 and peg.2901 and peg.2907 and peg.3451 and peg.3460 and peg.3742 and peg.4491 and peg.4492 and peg.5) or (peg.1532 and peg.1845 and peg.2244 and peg.2462 and peg.2464 and peg.2573 and peg.2658 and peg.2704 and peg.2901 and peg.2907 and peg.3451 and peg.3460 and peg.3742 and peg.5 and peg.980) or (peg.1532 and peg.1845 and peg.2244 and peg.2462 and peg.2464 and peg.2573 and peg.2658 and peg.2704 and peg.2901 and peg.3451 and peg.3460 and peg.3545 and peg.3746 and peg.4491 and peg.4492 and peg.5) or (peg.1532 and peg.1845 and peg.2244 and peg.2462 and peg.2464 and peg.2573 and peg.2658 and peg.2704 and peg.2901 and peg.3451 and peg.3460 and peg.3545 and peg.3746 and peg.5 and peg.980) or (peg.1532 and peg.1845 and peg.2244 and peg.2462 and peg.2464 and peg.2573 and peg.2658 and peg.2704 and peg.2901 and peg.3451 and peg.3460 and peg.3742 and peg.3746 and peg.4491 and peg.4492 and peg.5) or (peg.1532 and peg.1845 and peg.2244 and peg.2462 and peg.2464 and peg.2573 and peg.2658 and peg.2704 and peg.2901 and peg.3451 and peg.3460 and peg.3742 and peg.3746 and peg.5 and peg.980) or (peg.1532 and peg.1845 and peg.2244 and peg.2462 and peg.2464 and peg.2573 and peg.2704 and peg.2901 and peg.2907 and peg.3451 and peg.3460 and peg.3545 and peg.3594 and peg.4491 and peg.4492 and peg.5) or (peg.1532 and peg.1845 and peg.2244 and peg.2462 and peg.2464 and peg.2573 and peg.2704 and peg.2901 and peg.2907 and peg.3451 and peg.3460 and peg.3545 and peg.3594 and peg.5 and peg.980) or (peg.1532 and peg.1845 and peg.2244 and peg.2462 and peg.2464 and peg.2573 and peg.2704 and peg.2901 and peg.2907 and peg.3451 and peg.3460 and peg.3545 and peg.3619 and peg.4491 and peg.4492 and peg.5) or (peg.1532 and peg.1845 and peg.2244 and peg.2462 and peg.2464 and peg.2573 and peg.2704 and peg.2901 and peg.2907 and peg.3451 and peg.3460 and peg.3545 and peg.3619 and peg.5 and peg.980) or (peg.1532 and peg.1845 and peg.2244 and peg.2462 and peg.2464 and peg.2573 and peg.2704 and peg.2901 and peg.2907 and peg.3451 and peg.3460 and peg.3545 and peg.3648 and peg.4491 and peg.4492 and peg.5) or (peg.1532 and peg.1845 and peg.2244 and peg.2462 and peg.2464 and peg.2573 and peg.2704 and peg.2901 and peg.2907 and peg.3451 and peg.3460 and peg.3545 and peg.3648 and peg.5 and peg.980) or (peg.1532 and peg.1845 and peg.2244 and peg.2462 and peg.2464 and peg.2573 and peg.2704 and peg.2901 and peg.2907 and peg.3451 and peg.3460 and peg.3545 and peg.3677 and peg.4491 and peg.4492 and peg.5) or (peg.1532 and peg.1845 and peg.2244 and peg.2462 and peg.2464 and peg.2573 and peg.2704 and peg.2901 and peg.2907 and peg.3451 and peg.3460 and peg.3545 and peg.3677 and peg.5 and peg.980) or (peg.1532 and peg.1845 and peg.2244 and peg.2462 and peg.2464 and peg.2573 and peg.2704 and peg.2901 and peg.2907 and peg.3451 and peg.3460 and peg.3545 and peg.3687 and peg.4491 and peg.4492 and peg.5) or (peg.1532 and peg.1845 and peg.2244 and peg.2462 and peg.2464 and peg.2573 and peg.2704 and peg.2901 and peg.2907 and peg.3451 and peg.3460 and peg.3545 and peg.3687 and peg.5 and peg.980) or (peg.1532 and peg.1845 and peg.2244 and peg.2462 and peg.2464 and peg.2573 and peg.2704 and peg.2901 and peg.2907 and peg.3451 and peg.3460 and peg.3594 and peg.3742 and peg.4491 and peg.4492 and peg.5) or (peg.1532 and peg.1845 and peg.2244 and peg.2462 and peg.2464 and peg.2573 and peg.2704 and peg.2901 and peg.2907 and peg.3451 and peg.3460 and peg.3594 and peg.3742 and peg.5 and peg.980) or (peg.1532 and peg.1845 and peg.2244 and peg.2462 and peg.2464 and peg.2573 and peg.2704 and peg.2901 and peg.2907 and peg.3451 and peg.3460 and peg.3619 and peg.3742 and peg.4491 and peg.4492 and peg.5) or (peg.1532 and peg.1845 and peg.2244 and peg.2462 and peg.2464 and peg.2573 and peg.2704 and peg.2901 and peg.2907 and peg.3451 and peg.3460 and peg.3619 and peg.3742 and peg.5 and peg.980) or (peg.1532 and peg.1845 and peg.2244 and peg.2462 and peg.2464 and peg.2573 and peg.2704 and peg.2901 and peg.2907 and peg.3451 and peg.3460 and peg.3648 and peg.3742 and peg.4491 and peg.4492 and peg.5) or (peg.1532 and peg.1845 and peg.2244 and peg.2462 and peg.2464 and peg.2573 and peg.2704 and peg.2901 and peg.2907 and peg.3451 and peg.3460 and peg.3648 and peg.3742 and peg.5 and peg.980) or (peg.1532 and peg.1845 and peg.2244 and peg.2462 and peg.2464 and peg.2573 and peg.2704 and peg.2901 and peg.2907 and peg.3451 and peg.3460 and peg.3677 and peg.3742 and peg.4491 and peg.4492 and peg.5) or (peg.1532 and peg.1845 and peg.2244 and peg.2462 and peg.2464 and peg.2573 and peg.2704 and peg.2901 and peg.2907 and peg.3451 and peg.3460 and peg.3677 and peg.3742 and peg.5 and peg.980) or (peg.1532 and peg.1845 and peg.2244 and peg.2462 and peg.2464 and peg.2573 and peg.2704 and peg.2901 and peg.2907 and peg.3451 and peg.3460 and peg.3687 and peg.3742 and peg.4491 and peg.4492 and peg.5) or (peg.1532 and peg.1845 and peg.2244 and peg.2462 and peg.2464 and peg.2573 and peg.2704 and peg.2901 and peg.2907 and peg.3451 and peg.3460 and peg.3687 and peg.3742 and peg.5 and peg.980) or (peg.1532 and peg.1845 and peg.2244 and peg.2462 and peg.2464 and peg.2573 and peg.2704 and peg.2901 and peg.3451 and peg.3460 and peg.3545 and peg.3594 and peg.3746 and peg.4491 and peg.4492 and peg.5) or (peg.1532 and peg.1845 and peg.2244 and peg.2462 and peg.2464 and peg.2573 and peg.2704 and peg.2901 and peg.3451 and peg.3460 and peg.3545 and peg.3594 and peg.3746 and peg.5 and peg.980) or (peg.1532 and peg.1845 and peg.2244 and peg.2462 and peg.2464 and peg.2573 and peg.2704 and peg.2901 and peg.3451 and peg.3460 and peg.3545 and peg.3619 and peg.3746 and peg.4491 and peg.4492 and peg.5) or (peg.1532 and peg.1845 and peg.2244 and peg.2462 and peg.2464 and peg.2573 and peg.2704 and peg.2901 and peg.3451 and peg.3460 and peg.3545 and peg.3619 and peg.3746 and peg.5 and peg.980) or (peg.1532 and peg.1845 and peg.2244 and peg.2462 and peg.2464 and peg.2573 and peg.2704 and peg.2901 and peg.3451 and peg.3460 and peg.3545 and peg.3648 and peg.3746 and peg.4491 and peg.4492 and peg.5) or (peg.1532 and peg.1845 and peg.2244 and peg.2462 and peg.2464 and peg.2573 and peg.2704 and peg.2901 and peg.3451 and peg.3460 and peg.3545 and peg.3648 and peg.3746 and peg.5 and peg.980) or (peg.1532 and peg.1845 and peg.2244 and peg.2462 and peg.2464 and peg.2573 and peg.2704 and peg.2901 and peg.3451 and peg.3460 and peg.3545 and peg.3677 and peg.3746 and peg.4491 and peg.4492 and peg.5) or (peg.1532 and peg.1845 and peg.2244 and peg.2462 and peg.2464 and peg.2573 and peg.2704 and peg.2901 and peg.3451 and peg.3460 and peg.3545 and peg.3677 and peg.3746 and peg.5 and peg.980) or (peg.1532 and peg.1845 and peg.2244 and peg.2462 and peg.2464 and peg.2573 and peg.2704 and peg.2901 and peg.3451 and peg.3460 and peg.3545 and peg.3687 and peg.3746 and peg.4491 and peg.4492 and peg.5) or (peg.1532 and peg.1845 and peg.2244 and peg.2462 and peg.2464 and peg.2573 and peg.2704 and peg.2901 and peg.3451 and peg.3460 and peg.3545 and peg.3687 and peg.3746 and peg.5 and peg.980) or (peg.1532 and peg.1845 and peg.2244 and peg.2462 and peg.2464 and peg.2573 and peg.2704 and peg.2901 and peg.3451 and peg.3460 and peg.3594 and peg.3742 and peg.3746 and peg.4491 and peg.4492 and peg.5) or (peg.1532 and peg.1845 and peg.2244 and peg.2462 and peg.2464 and peg.2573 and peg.2704 and peg.2901 and peg.3451 and peg.3460 and peg.3594 and peg.3742 and peg.3746 and peg.5 and peg.980) or (peg.1532 and peg.1845 and peg.2244 and peg.2462 and peg.2464 and peg.2573 and peg.2704 and peg.2901 and peg.3451 and peg.3460 and peg.3619 and peg.3742 and peg.3746 and peg.4491 and peg.4492 and peg.5) or (peg.1532 and peg.1845 and peg.2244 and peg.2462 and peg.2464 and peg.2573 and peg.2704 and peg.2901 and peg.3451 and peg.3460 and peg.3619 and peg.3742 and peg.3746 and peg.5 and peg.980) or (peg.1532 and peg.1845 and peg.2244 and peg.2462 and peg.2464 and peg.2573 and peg.2704 and peg.2901 and peg.3451 and peg.3460 and peg.3648 and peg.3742 and peg.3746 and peg.4491 and peg.4492 and peg.5) or (peg.1532 and peg.1845 and peg.2244 and peg.2462 and peg.2464 and peg.2573 and peg.2704 and peg.2901 and peg.3451 and peg.3460 and peg.3648 and peg.3742 and peg.3746 and peg.5 and peg.980) or (peg.1532 and peg.1845 and peg.2244 and peg.2462 and peg.2464 and peg.2573 and peg.2704 and peg.2901 and peg.3451 and peg.3460 and peg.3677 and peg.3742 and peg.3746 and peg.4491 and peg.4492 and peg.5) or (peg.1532 and peg.1845 and peg.2244 and peg.2462 and peg.2464 and peg.2573 and peg.2704 and peg.2901 and peg.3451 and peg.3460 and peg.3677 and peg.3742 and peg.3746 and peg.5 and peg.980) or (peg.1532 and peg.1845 and peg.2244 and peg.2462 and peg.2464 and peg.2573 and peg.2704 and peg.2901 and peg.3451 and peg.3460 and peg.3687 and peg.3742 and peg.3746 and peg.4491 and peg.4492 and peg.5) or (peg.1532 and peg.1845 and peg.2244 and peg.2462 and peg.2464 and peg.2573 and peg.2704 and peg.2901 and peg.3451 and peg.3460 and peg.3687 and peg.3742 and peg.3746 and peg.5 and peg.980) or (peg.1784 and peg.1845 and peg.2244 and peg.2462 and peg.2464 and peg.2573 and peg.2704 and peg.2901 and peg.2907 and peg.2962 and peg.3451 and peg.3460 and peg.3545 and peg.4491 and peg.4492 and peg.5) or (peg.1784 and peg.1845 and peg.2244 and peg.2462 and peg.2464 and peg.2573 and peg.2704 and peg.2901 and peg.2907 and peg.2962 and peg.3451 and peg.3460 and peg.3545 and peg.5 and peg.980) or (peg.1784 and peg.1845 and peg.2244 and peg.2462 and peg.2464 and peg.2573 and peg.2704 and peg.2901 and peg.2907 and peg.2962 and peg.3451 and peg.3460 and peg.3742 and peg.4491 and peg.4492 and peg.5) or (peg.1784 and peg.1845 and peg.2244 and peg.2462 and peg.2464 and peg.2573 and peg.2704 and peg.2901 and peg.2907 and peg.2962 and peg.3451 and peg.3460 and peg.3742 and peg.5 and peg.980) or (peg.1784 and peg.1845 and peg.2244 and peg.2462 and peg.2464 and peg.2573 and peg.2704 and peg.2901 and peg.2907 and peg.3451 and peg.3460 and peg.3545 and peg.4491 and peg.4492 and peg.5 and peg.864) or (peg.1784 and peg.1845 and peg.2244 and peg.2462 and peg.2464 and peg.2573 and peg.2704 and peg.2901 and peg.2907 and peg.3451 and peg.3460 and peg.3545 and peg.5 and peg.864 and peg.980) or (peg.1784 and peg.1845 and peg.2244 and peg.2462 and peg.2464 and peg.2573 and peg.2704 and peg.2901 and peg.2907 and peg.3451 and peg.3460 and peg.3742 and peg.4491 and peg.4492 and peg.5 and peg.864) or (peg.1784 and peg.1845 and peg.2244 and peg.2462 and peg.2464 and peg.2573 and peg.2704 and peg.2901 and peg.2907 and peg.3451 and peg.3460 and peg.3742 and peg.5 and peg.864 and peg.980) or (peg.1784 and peg.1845 and peg.2244 and peg.2462 and peg.2464 and peg.2573 and peg.2704 and peg.2901 and peg.2962 and peg.3451 and peg.3460 and peg.3545 and peg.3746 and peg.4491 and peg.4492 and peg.5) or (peg.1784 and peg.1845 and peg.2244 and peg.2462 and peg.2464 and peg.2573 and peg.2704 and peg.2901 and peg.2962 and peg.3451 and peg.3460 and peg.3545 and peg.3746 and peg.5 and peg.980) or (peg.1784 and peg.1845 and peg.2244 and peg.2462 and peg.2464 and peg.2573